Butanoate metabolism in Lactobacillus casei (strain Zhang)
Subsystem of Path2Models BMID000000141192, a genome-scale metabolic model of Lactobacillus casei (strain Zhang). It holds 14 reactions and 16 genes.
The model assigns no subsystems; reactions are grouped by the KEGG pathway of their KEGG reaction, so a group may be only a fragment of its pathway. Arrows are two-way because the pipeline did not curate directions.

reaction | equation | compartment | EC | gene rule | PMID
MNXR2982_i: acetyl-CoA:acetoacetyl-CoA C-acetyltransferase (thioester-hydrolysing, carboxymethyl-forming) | H(+) + CoA + (3S)-3-hydroxy-3-methylglutaryl-CoA(5-) <-> acetoacetyl-CoA(4-) + H2O + acetyl-CoA(4-) | intracellular | 2.3.3.10, 4.1.3.5 | LCAZH_1776 | -
MNXR341_i: Acetyl-CoA:acetyl-CoA C-acetyltransferase | CoA + acetoacetyl-CoA(4-) <-> 2 acetyl-CoA(4-) | intracellular | 2.3.1.16, 2.3.1.9 | LCAZH_1778 | -
MNXR4175_i: Acetyl-CoA:formate C-acetyltransferase | CoA + pyruvate <-> acetyl-CoA(4-) + formate | intracellular | 1.97.1.4, 2.3.1.54 | LCAZH_1396 or LCAZH_1299 or LCAZH_1300 or LCAZH_1301 or LCAZH_1302 or LCAZH_1434 | -
MNXR56605_i: pyruvate:ferredoxin 2-oxidoreductase (CoA-acetylating) | H(+) + CO(2) + reduced ferredoxin + acetyl-CoA(4-) <-> CoA + oxidized ferredoxin + pyruvate | intracellular | 1.2.7.-, 1.2.7.1 | LCAZH_1299 or LCAZH_1300 or LCAZH_1301 or LCAZH_1302 or LCAZH_1396 or LCAZH_1434 | -
MNXR392_i: pyruvate:pyruvate acetaldehydetransferase (decarboxylating) | H(+) + 2 pyruvate <-> CO(2) + 2-acetyllactate | intracellular | 2.2.1.6, 4.1.3.18 | LCAZH_1837 | -
MNXR391_i: 2-Acetolactate carboxy-lyase | H(+) + 2-acetyllactate <-> CO(2) + (R)-acetoin | intracellular | 4.1.1.5 | LCAZH_1836 | -
MNXR4909_i: Succinate-semialdehyde:NAD+ oxidoreductase | 2 H(+) + NADH(2-) + succinate(2-) <-> 4-oxobutanoate + H2O + NAD(+) | intracellular | 1.2.1.16, 1.2.1.24 | LCAZH_2249 | -
MNXR5687_i: butanal:NAD+ oxidoreductase (CoA-acylating) | H(+) + NADH(2-) + butanoyl-CoA <-> butanal + CoA + NAD(+) | intracellular | 1.2.1.10, 1.2.1.57 | LCAZH_0718 | -
MNXR15352_i: R03544 | H(+) + NADH(2-) + butanal <-> butan-1-ol + NAD(+) | intracellular | 1.1.1.- | LCAZH_2084 | -
MNXR5472_i: R03545 | H(+) + butanal + NADPH <-> butan-1-ol + NADP(+) | intracellular | 1.1.1.- | LCAZH_2084 | -
MNXR4910_i: Succinate-semialdehyde:NADP+ oxidoreductase | 2 H(+) + succinate(2-) + NADPH <-> 4-oxobutanoate + H2O + NADP(+) | intracellular | 1.2.1.16, 1.2.1.79 | LCAZH_2249 | -
MNXR6040_i: ATP:butanoate 1-phosphotransferase | ATP + butyrate <-> butanoyl phosphate(2-) + ADP | intracellular | 2.7.2.7 | LCAZH_1435 | -
MNXR5821_i: butanoyl-CoA:phosphate butanoyltransferase | CoA + butanoyl phosphate(2-) <-> butanoyl-CoA + phosphate | intracellular | 2.3.1.19 | LCAZH_1436 | -
MNXR35686_i: Succinate:ubiquinone oxidoreductase | succinate(2-) + Ubiquinone <-> Ubiquinol + fumarate(2-) | intracellular | 1.3.5.1 | LCAZH_0375 | -

Genes: LCAZH_1778, LCAZH_1776, LCAZH_2249, LCAZH_1837, LCAZH_1396, LCAZH_1299, LCAZH_1300, LCAZH_1301, LCAZH_1302, LCAZH_1434, LCAZH_1436, LCAZH_0718, LCAZH_2084, LCAZH_1435, LCAZH_1836, LCAZH_0375